One subsystem of AGORA2 Escherichia coli O104 H4 str 11 02033 1, a genome-scale metabolic model of Escherichia coli O104 H4 str 11 02033 1, version 2.01: 13 reactions and 21 genes.

- S-Alkyl-L-cysteine S-oxide <=> 2-aminoacrylic acid + Alkyl sulfenate in the cytosol. S-Alkyl-L-cysteine S-oxide alkyl-sulfenate-lyase, encoded by BAE60_RS05735 or WP_001315867.1.
- Menaquinol 8 + Phosphoadenosine phosphosulfate => 2 H+ + Menaquinone 8 + adenosine 3,5-bismonophosphate(4-) + Sulfite in the cytosol. Adenosine phosphosulfate reductase (Menaquinol) (EC 1.8.4.8), encoded by 1240769.3.798_12.peg.
- 5 H+ + 3 NADPH + Sulfite => 3 H2O + Hydrogen sulfide + 3 NADP+ in the cytosol. sulfite reductase (NADPH2) (EC 1.8.1.2), encoded by 1240769.3.799_14.peg or 1240769.3.800_15.peg.
- 2 Reduced glutathione + thiosulfate(2-) <=> Oxidized glutathione + Hydrogen sulfide + Sulfite in the cytosol. Thiosulfate thiol sulfurtransferase, encoded by WP_000144575.1. MetaNetX MNXR84885.
- hydrogen cyanide + thiosulfate(2-) <=> H+ + Sulfite + thiocyanate in the cytosol. Thiosulfate Sulfurtransferase (EC 2.8.1.1), encoded by BAE60_RS09960. MetaNetX MNXR68599.
- 2 Aryl thiol + Hydroperoxide <=> H2O + alcohol + Oxidized thiol-containing reductant (R-S-S-R) in the cytosol. thiol-containing-reductant:hydroperoxide oxidoreductase, encoded by WP_001068682.1.
- H2O + S-Methyl-3-phospho-1-thio-D-glycerate <=> H+ + S-Methyl-1-thio-D-glycerate + phosphate in the cytosol. S-Methyl-3-phospho-1-thio-D-glycerate phosphohydrolase, encoded by BAE60_RS09750 or WP_000032688.1.
- phosphate + Sulfoacetaldehyde => Acetyl phosphate + H+ + Sulfite in the cytosol. Sulfoacetaldehyde acetyltransferase (EC 2.3.3.15), encoded by WP_001285908.1 or BAE60_RS18240.
- ATP + GTP + H2O + sulfate => 5-adenylyl sulfate(2-) + GDP + phosphate + Diphosphate in the cytosol. Sulfate adenyltransferase (EC 2.7.7.4), encoded by BAE60_RS03830 and (WP_000372108.1 or BAE60_RS03835). MetaNetX MNXR69878.
- 2-Oxoglutarate + O2 + Taurine => Aminoacetaldehyde + CO2 + H+ + Sulfite + Succinate in the cytosol. Taurine dioxygenase (EC 1.14.11.17), encoded by BAE60_RS18400. MetaNetX MNXR69939.
- Reduced FMN + O2 + Taurine => Aminoacetaldehyde + FMN + H2O + H+ + Sulfite in the cytosol. FMN-dependent monooxygenase taurine, encoded by WP_000055996.1 or BAE60_RS21530. MetaNetX MNXR82821.
- H2O + Phosphoadenosine phosphosulfate + Reduced thioredoxin => AMP + 2 H+ + phosphate + Sulfite + Oxidized thioredoxin in the cytosol. AMP,sulfite:thioredoxin-disulfide oxidoreductase(adenosine-5-phosphosulfate-forming) (EC 1.8.4.10), encoded by BAE60_RS03895 and unknown gene. MetaNetX MNXR81713.
- H+ + NADPH + Oxidized thioredoxin <=> NADP+ + Reduced thioredoxin in the cytosol. Thioredoxin reductase (EC 1.8.1.9), encoded by BAE60_RS21280 or WP_000537418.1. MetaNetX MNXR84310.

Genes: BAE60_RS05735, WP_001315867.1, 1240769.3.798_12.peg, WP_001068682.1, BAE60_RS09750, WP_000032688.1, BAE60_RS03895, WP_001285908.1, BAE60_RS18240, BAE60_RS03830, WP_000372108.1, BAE60_RS03835, 1240769.3.799_14.peg, 1240769.3.800_15.peg, BAE60_RS18400, WP_000055996.1, BAE60_RS21530, BAE60_RS09960, BAE60_RS21280, WP_000537418.1, WP_000144575.1

Subsystem: Sulfur metabolism